AGORA2 Escherichia coli EC4402: Glycerophospholipid metabolism (part 2 of 2)
Organism: Escherichia coli EC4402
205 reactions and 76 genes.

104. anteisoheptadecanoyl-phosphatidylserine decarboxylase, EC 4.1.1.65
   H+ + Phosphatidylserine (14-methyl-hexadecanoyl, anteiso-C17) -> CO2 + Phosphatidylethanolamine (14-methyl-hexadecanoyl, anteiso-C17)  (cytosol)
   Genes: ECEC4402_RS27630
   MetaNetX MNXR28690

105. isotetradecanoyl-glycerol-3-phosphate O-acyltransferase, EC 2.3.1.15
   Glycerol 3-phosphate + H+ + fa1coa,Iso-C14:0 CoA Isotetradecanoyl-CoA -> 1-isotetradecanoyl-sn-glycerol 3-phosphate (12-methyl-tridecanoyl, iso-C14) + CoA  (cytosol)
   Genes: (ECEC4402_RS26920 or WP_001272796.1) or (ECEC4402_RS21345 and ECEC4402_RS08090)
   MetaNetX MNXR28664

106. isotetradecanoyl-1-acylglycerol-3-phosphate O-acyltransferase, EC 2.3.1.51
   1-isotetradecanoyl-sn-glycerol 3-phosphate (12-methyl-tridecanoyl, iso-C14) + fa1coa,Iso-C14:0 CoA Isotetradecanoyl-CoA -> CoA + H+ + 1,2-diisotetradecanoyl-sn-glycerol 3-phosphate (12-methyl-tridecanoyl, iso-C14)  (cytosol)
   Genes: WP_000965712.1 or ECEC4402_RS21135
   MetaNetX MNXR28673

107. isotetradecanoyl-phosphatidate cytidylyltransferase, EC 2.7.7.41
   CTP + H+ + 1,2-diisotetradecanoyl-sn-glycerol 3-phosphate (12-methyl-tridecanoyl, iso-C14) -> CDP-1,2-diisotetradecanoylglycerol (12-methyl-tridecanoyl, iso-C14) + Diphosphate  (cytosol)
   Genes: WP_000890958.1 or WP_000922446.1 or ECEC4402_RS01515 or ECEC4402_RS10725
   MetaNetX MNXR80503

108. isotetradecanoyl-CDPdiacylglycerolsn-glycerol-3-phosphate 3-phosphatidyltransferase, EC 2.7.8.5
   CDP-1,2-diisotetradecanoylglycerol (12-methyl-tridecanoyl, iso-C14) + Glycerol 3-phosphate -> CMP + H+ + Phosphatidylglycerophosphate (12-methyltridecanoyl, iso-C14)  (cytosol)
   Genes: ECEC4402_RS13755 or ECEC4402_RS10720 or WP_001160187.1
   MetaNetX MNXR28718

109. isotetradecanoyl-Phosphatidylglycerophosphate phosphohydrolase, EC 3.1.3.27
   H2O + Phosphatidylglycerophosphate (12-methyltridecanoyl, iso-C14) -> Phosphatidylglycerol (12-methyltridecanoyl, iso-C14) + phosphate  (cytosol)
   Genes: (ECEC4402_RS03150 or WP_000154043.1) or (WP_001256538.1 or ECEC4402_RS10245)
   MetaNetX MNXR28724

110. isotetradecanoyl-CDPdiacylglycerol-serine O-phosphatidyltransferase, EC 2.7.8.8
   CDP-1,2-diisotetradecanoylglycerol (12-methyl-tridecanoyl, iso-C14) + L-serine -> CMP + H+ + Phosphatidylserine (12-methyl-tridecanoyl, iso-C14)  (cytosol)
   Genes: ECEC4402_RS18795
   MetaNetX MNXR28685

111. isotetradecanoyl-phosphatidylserine decarboxylase, EC 4.1.1.65
   H+ + Phosphatidylserine (12-methyl-tridecanoyl, iso-C14) -> CO2 + Phosphatidylethanolamine (12-methyl-tridecanoyl, iso-C14)  (cytosol)
   Genes: ECEC4402_RS27630
   MetaNetX MNXR28691

112. isopentadecanoyl-glycerol-3-phosphate O-acyltransferase, EC 2.3.1.15
   Glycerol 3-phosphate + H+ + fa3coa,Iso-C15:0 CoA Isopentadecanoyl-CoA -> 1-isopentadecanoyl-sn-glycerol 3-phosphate (13-methyl-tetradecanoyl, iso-C15) + CoA  (cytosol)
   Genes: (WP_001272796.1 or ECEC4402_RS26920) or (ECEC4402_RS08090 and ECEC4402_RS21345)
   MetaNetX MNXR28665

113. isopentadecanoyl-1-acylglycerol-3-phosphate O-acyltransferase, EC 2.3.1.51
   1-isopentadecanoyl-sn-glycerol 3-phosphate (13-methyl-tetradecanoyl, iso-C15) + fa3coa,Iso-C15:0 CoA Isopentadecanoyl-CoA -> CoA + H+ + 1,2-diisopentadecanoyl-sn-glycerol 3-phosphate (13-methyl-tetradecanoyl, iso-C15)  (cytosol)
   Genes: ECEC4402_RS21135 or WP_000965712.1
   MetaNetX MNXR28674

114. isopentadecanoyl-phosphatidate cytidylyltransferase, EC 2.7.7.41
   CTP + H+ + 1,2-diisopentadecanoyl-sn-glycerol 3-phosphate (13-methyl-tetradecanoyl, iso-C15) -> CDP-1,2-diisopentadecanoylglycerol (13-methyl-tetradecanoyl, iso-C15) + Diphosphate  (cytosol)
   Genes: WP_000922446.1 or ECEC4402_RS01515 or ECEC4402_RS10725 or WP_000890958.1
   MetaNetX MNXR80504

115. isopentadecanoyl-CDPdiacylglycerolsn-glycerol-3-phosphate 3-phosphatidyltransferase, EC 2.7.8.5
   CDP-1,2-diisopentadecanoylglycerol (13-methyl-tetradecanoyl, iso-C15) + Glycerol 3-phosphate -> CMP + H+ + Phosphatidylglycerophosphate (13-methyltetradecanoyl, iso-C15)  (cytosol)
   Genes: ECEC4402_RS10720 or ECEC4402_RS13755 or WP_001160187.1
   MetaNetX MNXR28719

116. isopentadecanoyl-Phosphatidylglycerophosphate phosphohydrolase, EC 3.1.3.27
   H2O + Phosphatidylglycerophosphate (13-methyltetradecanoyl, iso-C15) -> Phosphatidylglycerol (13-methyltetradecanoyl, iso-C15) + phosphate  (cytosol)
   Genes: (ECEC4402_RS03150 or WP_000154043.1) or (WP_001256538.1 or ECEC4402_RS10245)
   MetaNetX MNXR28725

117. isopentadecanoyl-CDPdiacylglycerol-serine O-phosphatidyltransferase, EC 2.7.8.8
   CDP-1,2-diisopentadecanoylglycerol (13-methyl-tetradecanoyl, iso-C15) + L-serine -> CMP + H+ + Phosphatidylserine (13-methyl-tetradecanoyl, iso-C15)  (cytosol)
   Genes: ECEC4402_RS18795
   MetaNetX MNXR28686

118. isopentadecanoyl-phosphatidylserine decarboxylase, EC 4.1.1.65
   H+ + Phosphatidylserine (13-methyl-tetradecanoyl, iso-C15) -> CO2 + Phosphatidylethanolamine (13-methyl-tetradecanoyl, iso-C15)  (cytosol)
   Genes: ECEC4402_RS27630
   MetaNetX MNXR28692

119. isohexadecanoyl-glycerol-3-phosphate O-acyltransferase, EC 2.3.1.15
   Glycerol 3-phosphate + H+ + fa6coa,Iso-C16:0 CoA Isohexadecanoyl-CoA -> 1-isohexadecanoyl-sn-glycerol 3-phosphate (14-methyl-pentadecanoyl, iso-C16) + CoA  (cytosol)
   Genes: (WP_001272796.1 or ECEC4402_RS26920) or (ECEC4402_RS08090 and ECEC4402_RS21345)
   MetaNetX MNXR28667

120. isohexadecanoyl-1-acylglycerol-3-phosphate O-acyltransferase, EC 2.3.1.51
   1-isohexadecanoyl-sn-glycerol 3-phosphate (14-methyl-pentadecanoyl, iso-C16) + fa6coa,Iso-C16:0 CoA Isohexadecanoyl-CoA -> CoA + H+ + 1,2-diisohexadecanoyl-sn-glycerol 3-phosphate (14-methyl-pentadecanoyl, iso-C16)  (cytosol)
   Genes: ECEC4402_RS21135 or WP_000965712.1
   MetaNetX MNXR28676

121. isohexadecanoyl-phosphatidate cytidylyltransferase, EC 2.7.7.41
   CTP + H+ + 1,2-diisohexadecanoyl-sn-glycerol 3-phosphate (14-methyl-pentadecanoyl, iso-C16) -> CDP-1,2-diisohexadecanoylglycerol (14-methyl-pentadecanoyl, iso-C16) + Diphosphate  (cytosol)
   Genes: WP_000922446.1 or ECEC4402_RS01515 or ECEC4402_RS10725 or WP_000890958.1
   MetaNetX MNXR80506

122. isohexadecanoyl-CDPdiacylglycerolsn-glycerol-3-phosphate 3-phosphatidyltransferase, EC 2.7.8.5
   CDP-1,2-diisohexadecanoylglycerol (14-methyl-pentadecanoyl, iso-C16) + Glycerol 3-phosphate -> CMP + H+ + Phosphatidylglycerophosphate (14-methylpentadecanoyl, iso-C16)  (cytosol)
   Genes: WP_001160187.1 or ECEC4402_RS13755 or ECEC4402_RS10720
   MetaNetX MNXR28721

123. isohexadecanoyl-Phosphatidylglycerophosphate phosphohydrolase, EC 3.1.3.27
   H2O + Phosphatidylglycerophosphate (14-methylpentadecanoyl, iso-C16) -> Phosphatidylglycerol (14-methylpentadecanoyl, iso-C16) + phosphate  (cytosol)
   Genes: (WP_000154043.1 or ECEC4402_RS03150) or (WP_001256538.1 or ECEC4402_RS10245)
   MetaNetX MNXR28727

124. isohexadecanoyl-CDPdiacylglycerol-serine O-phosphatidyltransferase, EC 2.7.8.8
   CDP-1,2-diisohexadecanoylglycerol (14-methyl-pentadecanoyl, iso-C16) + L-serine -> CMP + H+ + Phosphatidylserine (14-methyl-pentadecanoyl, iso-C16)  (cytosol)
   Genes: ECEC4402_RS18795
   MetaNetX MNXR28688

125. isohexadecanoyl-phosphatidylserine decarboxylase, EC 4.1.1.65
   H+ + Phosphatidylserine (14-methyl-pentadecanoyl, iso-C16) -> CO2 + Phosphatidylethanolamine (14-methyl-pentadecanoyl, iso-C16)  (cytosol)
   Genes: ECEC4402_RS27630
   MetaNetX MNXR28694

126. isoheptadecanoyl-glycerol-3-phosphate O-acyltransferase, EC 2.3.1.15
   Glycerol 3-phosphate + fa11coa, Iso-C17:0 CoA Isoheptadecanoyl-CoA -> 1-isoheptadecanoyl-sn-glycerol 3-phosphate (15-methyl-hexadecanoyl, iso-C17) + CoA  (cytosol)
   Genes: (ECEC4402_RS26920 or WP_001272796.1) or (ECEC4402_RS21345 and ECEC4402_RS08090)
   MetaNetX MNXR28662

127. isoheptadecanoyl-1-acylglycerol-3-phosphate O-acyltransferase, EC 2.3.1.51
   1-isoheptadecanoyl-sn-glycerol 3-phosphate (15-methyl-hexadecanoyl, iso-C17) + fa11coa, Iso-C17:0 CoA Isoheptadecanoyl-CoA -> CoA + 1,2-diisoheptadecanoyl-sn-glycerol 3-phosphate (15-methyl-hexadecanoyl, iso-C17)  (cytosol)
   Genes: WP_000965712.1 or ECEC4402_RS21135
   MetaNetX MNXR28672

128. isoheptadecanoyl-phosphatidate cytidylyltransferase, EC 2.7.7.41
   CTP + H+ + 1,2-diisoheptadecanoyl-sn-glycerol 3-phosphate (15-methyl-hexadecanoyl, iso-C17) -> CDP-1,2-diisoheptadecanoylglycerol (15-methyl-hexadecanoyl, iso-C17) + Diphosphate  (cytosol)
   Genes: WP_000890958.1 or ECEC4402_RS10725 or ECEC4402_RS01515 or WP_000922446.1
   MetaNetX MNXR80501

129. isoheptadecanoyl-CDPdiacylglycerolsn-glycerol-3-phosphate 3-phosphatidyltransferase, EC 2.7.8.5
   CDP-1,2-diisoheptadecanoylglycerol (15-methyl-hexadecanoyl, iso-C17) + Glycerol 3-phosphate -> CMP + H+ + Phosphatidylglycerophosphate (15-methyl-hexadecanoyl, iso-C17)  (cytosol)
   Genes: WP_001160187.1 or ECEC4402_RS13755 or ECEC4402_RS10720
   MetaNetX MNXR28716

130. isoheptadecanoyl-Phosphatidylglycerophosphate phosphohydrolase, EC 3.1.3.27
   H2O + Phosphatidylglycerophosphate (15-methyl-hexadecanoyl, iso-C17) -> Phosphatidylglycerol (15-methyl-hexadecanoyl, iso-C17) + phosphate  (cytosol)
   Genes: (ECEC4402_RS03150 or WP_000154043.1) or (ECEC4402_RS10245 or WP_001256538.1)
   MetaNetX MNXR28722

131. isoheptadecanoyl-CDPdiacylglycerol-serine O-phosphatidyltransferase, EC 2.7.8.8
   CDP-1,2-diisoheptadecanoylglycerol (15-methyl-hexadecanoyl, iso-C17) + L-serine -> CMP + H+ + Phosphatidylserine (15-methyl-hexadecanoyl, iso-C17)  (cytosol)
   Genes: ECEC4402_RS18795
   MetaNetX MNXR28683

132. isoheptadecanoyl-phosphatidylserine decarboxylase, EC 4.1.1.65
   H+ + Phosphatidylserine (15-methyl-hexadecanoyl, iso-C17) -> CO2 + Phosphatidylethanolamine (15-methyl-hexadecanoyl, iso-C17)  (cytosol)
   Genes: ECEC4402_RS27630
   MetaNetX MNXR28689

133. Glycerol-3-Phosphate Dehydrogenase (NAD), EC 1.1.1.94
   Glycerol 3-phosphate + NAD+ <-> Dihydroxyacetone phosphate + H+ + NADH  (cytosol)
   Genes: ECEC4402_RS24285 or ECEC4402_RS24285
   MetaNetX MNXR2438

134. Alkaline Phosphatase, EC 3.1.3.1
   Dihydroxyacetone phosphate + H2O -> glycerone + phosphate  (cytosol)
   Genes: (ECEC4402_RS02950 or WP_001301493.1) or (WP_000985542.1 or WP_000114286.1)
   MetaNetX MNXR662

135. Acyl-CoA:glycerone-phosphate O-acyltransferase
   Acyl coenzyme A + Dihydroxyacetone phosphate <-> 1-acylglycerone 3-phosphate(2-) + CoA + H+  (cytosol)
   Genes: ECEC4402_RS26715 or WP_001122786.1

136. glycerol-3-phosphate dehydrogenase (NADP), EC 1.1.1.94
   Glycerol 3-phosphate + NADP+ -> Dihydroxyacetone phosphate + H+ + NADPH  (cytosol)
   Genes: ECEC4402_RS24285 or ECEC4402_RS24285
   Rhea 11099; KEGG R00844; MetaNetX MNXR99877

137. glycerol-3-phosphate dehydrogenase (ubiquinone-8), EC 1.1.99.5
   Glycerol 3-phosphate + Ubiquinone-8 -> Dihydroxyacetone phosphate + Ubiquinol-8  (cytosol)
   Genes: WP_000448121.1
   MetaNetX MNXR69074

138. glycerol-3-phosphate dehydrogenase (menaquinone-8), EC 1.1.99.5
   Glycerol 3-phosphate + Menaquinone 8 -> Dihydroxyacetone phosphate + Menaquinol 8  (cytosol)
   Genes: ECEC4402_RS23090 or ((ECEC4402_RS16645 or WP_001209875.1) and (WP_000857257.1 or ECEC4402_RS16640))
   MetaNetX MNXR26706

139. glycerol-3-phosphate dehydrogenase (demethylmenaquinone-8), EC 1.1.99.5
   2-Demethylmenaquinone 8 + Glycerol 3-phosphate -> 2-Demethylmenaquinol 8 + Dihydroxyacetone phosphate  (cytosol)
   Genes: ECEC4402_RS23090 or ((WP_001209875.1 or ECEC4402_RS16645) and (WP_000857257.1 or ECEC4402_RS16640))
   MetaNetX MNXR69075

140. glycerol 3 phosphate dehydrogenase FAD irreversible
   FAD + Glycerol 3-phosphate -> Dihydroxyacetone phosphate + FADH2  (cytosol)
   Genes: (ECEC4402_RS16645 or WP_001209875.1) or ECEC4402_RS23090 or (WP_000857257.1 or ECEC4402_RS16640) or WP_000448121.1

141. Glycerol:NADP+ Oxidoreductase, EC 1.1.1.72
   Glycerol + NADP+ <-> D-Glyceraldehyde + H+ + NADPH  (cytosol)
   Genes: WP_001186359.1

142. Phosphatidylserine syntase (n-C14:0), EC 2.7.8.8
   CDP-1,2-ditetradecanoylglycerol + L-serine -> CMP + H+ + phosphatidylserine (ditetradecanoyl, n-C14:0)  (cytosol)
   Genes: ECEC4402_RS18795
   MetaNetX MNXR69813

143. Phosphatidylserine decarboxylase (n-C14:0), EC 4.1.1.65
   H+ + phosphatidylserine (ditetradecanoyl, n-C14:0) -> CO2 + phosphatidylethanolamine (ditetradecanoyl, n-C14:0)  (cytosol)
   Genes: ECEC4402_RS27630
   MetaNetX MNXR69802

144. N-Acyl-L-amino-acid amidohydrolase
   N-Acyl-L-amino acid + H2O <-> R total + H+ + L-2-Amino acid  (cytosol)
   Genes: WP_001277793.1

145. 6-carboxyhexanoate-CoA ligase, EC 6.2.1.14
   ATP + CoA + Pimelate -> AMP + Pimeloyl-CoA + Diphosphate  (cytosol)
   MetaNetX MNXR1141

146. diacylglycerol kinase (n-C12:0), EC 2.7.1.107
   1,2-Diacyl-sn-glycerol (didodecanoyl, n-C12:0) + ATP -> ADP + H+ + 1,2-didodecanoyl-sn-glycerol 3-phosphate  (cytosol)
   Genes: ECEC4402_RS26925 or WP_000024297.1 or WP_000002907.1 or ECEC4402_RS07340
   MetaNetX MNXR94179

147. diacylglycerol kinase (n-C14:0), EC 2.7.1.107
   1,2-Diacyl-sn-glycerol (ditetradecanoyl, n-C14:0) + ATP -> ADP + H+ + 1,2-ditetradecanoyl-sn-glycerol 3-phosphate  (cytosol)
   Genes: ECEC4402_RS26925 or WP_000002907.1 or WP_000024297.1 or ECEC4402_RS07340
   MetaNetX MNXR94180

148. diacylglycerol kinase (n-C14:1), EC 2.7.1.107
   1,2-Diacyl-sn-glycerol (ditetradec-7-enoyl, n-C14:1) + ATP -> ADP + H+ + 1,2-ditetradec-7-enoyl-sn-glycerol 3-phosphate  (cytosol)
   Genes: WP_000002907.1 or WP_000024297.1 or ECEC4402_RS07340 or ECEC4402_RS26925
   MetaNetX MNXR94181

149. diacylglycerol kinase (n-C16:0), EC 2.7.1.107
   1,2-Diacyl-sn-glycerol (dihexadecanoyl, n-C16:0) + ATP -> ADP + H+ + 1,2-dihexadecanoyl-sn-glycerol 3-phosphate  (cytosol)
   Genes: ECEC4402_RS26925 or WP_000024297.1 or WP_000002907.1 or ECEC4402_RS07340
   MetaNetX MNXR82117

150. diacylglycerol kinase (n-C16:1), EC 2.7.1.107
   1,2-Diacyl-sn-glycerol (dihexadec-9-enoyl, n-C16:1) + ATP -> ADP + H+ + 1,2-dihexadec-9-enoyl-sn-glycerol 3-phosphate  (cytosol)
   Genes: WP_000024297.1 or WP_000002907.1 or ECEC4402_RS07340 or ECEC4402_RS26925
   MetaNetX MNXR94182

151. diacylglycerol kinase (n-C18:0), EC 2.7.1.107
   1,2-Diacyl-sn-glycerol (dioctadecanoyl, n-C18:0) + ATP -> ADP + H+ + 1,2-dioctadecanoyl-sn-glycerol 3-phosphate  (cytosol)
   Genes: ECEC4402_RS07340 or WP_000024297.1 or WP_000002907.1 or ECEC4402_RS26925
   MetaNetX MNXR94183

152. diacylglycerol kinase (n-C18:1), EC 2.7.1.107
   1,2-Diacyl-sn-glycerol (dioctadec-11-enoyl, n-C18:1) + ATP -> ADP + H+ + 1,2-dioctadec-11-enoyl-sn-glycerol 3-phosphate  (cytosol)
   Genes: ECEC4402_RS07340 or WP_000002907.1 or WP_000024297.1 or ECEC4402_RS26925
   MetaNetX MNXR94184

153. Ethanolamine-Phosphate Cytidylyltransferase, EC 2.7.7.14
   (2-Aminoethyl)phosphonate + CTP + H+ -> CMP-2-aminoethylphosphonate + Diphosphate  (cytosol)
   Genes: ECEC4402_RS04220

154. Glycerophosphodiester Phosphodiesterase (Glycerophosphocholine), EC 3.1.4.2, 3.1.4.46
   sn-Glycero-3-phosphocholine + H2O -> Choline + Glycerol 3-phosphate + H+  (cytosol)
   Genes: (WP_000073578.1 or WP_000779084.1 or ECEC4402_RS23215) or ECEC4402_RS16630
   Rhea 16064; KEGG R01030; MetaNetX MNXR100410

155. Choline dehydrogenase (NADP)
   Choline + NADP+ <-> betaine aldehyde + H+ + NADPH  (cytosol)
   Genes: ECEC4402_RS24175 or ECEC4402_RS28150 or ECEC4402_RS11110 or ECEC4402_RS02665 or ECEC4402_RS09485

156. Phosphatidylcholine:Sterol O-Acyltransferase, EC 2.3.1.43
   cholesterol + Phosphatidylcholine -> lysophosphatidylcholine + cholesterol ester  (cytosol)
   Genes: ECEC4402_RS05260 or WP_000118816.1
   Rhea 21207; KEGG R02114

157. Lysolecithin 2,3-acylmutase
   2-Acyl-Sn-Glycero-3-Phosphocholine <-> lysophosphatidylcholine  (cytosol)
   Genes: WP_000071140.1 or ECEC4402_RS21950

158. anteisoheptadecanoyl-Diacylglycerol kinase, EC 2.7.1.107
   1,2-Dianteisoheptadecanoyl-sn-glycerol + ATP -> ADP + H+ + 1,2-dianteisoheptadecanoyl-sn-glycerol 3-phosphate (14-methyl-hexadecanoyl, anteiso-C17)  (cytosol)
   Genes: ECEC4402_RS26925 or ECEC4402_RS07340 or WP_000002907.1 or WP_000024297.1
   MetaNetX MNXR28711

159. anteisopentadecanoyl-Diacylglycerol kinase, EC 2.7.1.107
   1,2-Dianteisopentadecanoyl-sn-glycerol + ATP -> ADP + H+ + 1,2-dianteisopentadecanoyl-sn-glycerol 3-phosphate (12-methyl-tetradecanoyl, anteiso-C15)  (cytosol)
   Genes: WP_000002907.1 or WP_000024297.1 or ECEC4402_RS07340 or ECEC4402_RS26925
   MetaNetX MNXR28714

160. isoheptadecanoyl-Diacylglycerol kinase, EC 2.7.1.107
   1,2-Diisoheptadecanoyl-sn-glycerol + ATP -> ADP + H+ + 1,2-diisoheptadecanoyl-sn-glycerol 3-phosphate (15-methyl-hexadecanoyl, iso-C17)  (cytosol)
   Genes: ECEC4402_RS07340 or WP_000002907.1 or WP_000024297.1 or ECEC4402_RS26925
   MetaNetX MNXR28710

161. isohexadecanoyl-Diacylglycerol kinase, EC 2.7.1.107
   1,2-Diisohexadecanoyl-sn-glycerol + ATP -> ADP + H+ + 1,2-diisohexadecanoyl-sn-glycerol 3-phosphate (14-methyl-pentadecanoyl, iso-C16)  (cytosol)
   Genes: WP_000002907.1 or WP_000024297.1 or ECEC4402_RS07340 or ECEC4402_RS26925
   MetaNetX MNXR28715

162. isopentadecanoyl-Diacylglycerol kinase, EC 2.7.1.107
   1,2-Diisopentadecanoyl-sn-glycerol + ATP -> ADP + H+ + 1,2-diisopentadecanoyl-sn-glycerol 3-phosphate (13-methyl-tetradecanoyl, iso-C15)  (cytosol)
   Genes: ECEC4402_RS07340 or WP_000002907.1 or WP_000024297.1 or ECEC4402_RS26925
   MetaNetX MNXR28713

163. isotetradecanoyl-Diacylglycerol kinase, EC 2.7.1.107
   1,2-Diisotetradecanoyl-sn-glycerol + ATP -> ADP + H+ + 1,2-diisotetradecanoyl-sn-glycerol 3-phosphate (12-methyl-tridecanoyl, iso-C14)  (cytosol)
   Genes: ECEC4402_RS26925 or WP_000024297.1 or WP_000002907.1 or ECEC4402_RS07340
   MetaNetX MNXR28712

164. Lysophospholipase L1 (2-acylglycerophosphoethanolamine, n-C12:0), EC 3.1.1.5
   1-Acyl-sn-glycero-3-phosphoethanolamine (n-C12:0) + H2O -> laurate + sn-Glycero-3-phosphoethanolamine + H+  (cytosol)
   Genes: WP_000487652.1 or ECEC4402_RS25740
   MetaNetX MNXR94194

165. Glycerophosphodiester phosphodiesterase (Glycerophosphoethanolamine), EC 3.1.4.46
   sn-Glycero-3-phosphoethanolamine + H2O -> Ethanolamine + Glycerol 3-phosphate + H+  (cytosol)
   Genes: (WP_000073578.1 or ECEC4402_RS23215 or WP_000779084.1) or ECEC4402_RS16630
   MetaNetX MNXR2803

166. Lysophospholipase L1 (2-acylglycerophosphoethanolamine, n-C14:0), EC 3.1.1.5
   1-Acyl-sn-glycero-3-phosphoethanolamine (n-C14:0) + H2O -> sn-Glycero-3-phosphoethanolamine + H+ + tetradecanoate (n-C14:0)  (cytosol)
   Genes: WP_000487652.1 or ECEC4402_RS25740
   MetaNetX MNXR3277

167. Lysophospholipase L1 (2-acylglycerophosphoethanolamine, n-C14:1), EC 3.1.1.5
   1-Acyl-sn-glycero-3-phosphoethanolamine (n-C14:1) + H2O -> sn-Glycero-3-phosphoethanolamine + H+ + tetradecenoate (n-C14:1)  (cytosol)
   Genes: ECEC4402_RS25740 or WP_000487652.1
   MetaNetX MNXR94195

168. Lysophospholipase L1 (2-acylglycerophosphoethanolamine, n-C16:0), EC 3.1.1.5
   1-Acyl-sn-glycero-3-phosphoethanolamine (n-C16:0) + H2O -> sn-Glycero-3-phosphoethanolamine + H+ + Hexadecanoate (n-C16:0)  (cytosol)
   Genes: ECEC4402_RS25740 or WP_000487652.1
   MetaNetX MNXR3279

169. Lysophospholipase L1 (2-acylglycerophosphoethanolamine, n-C16:1), EC 3.1.1.5
   1-Acyl-sn-glycero-3-phosphoethanolamine (n-C16:1) + H2O -> sn-Glycero-3-phosphoethanolamine + H+ + Hexadecenoate (n-C16:1)  (cytosol)
   Genes: WP_000487652.1 or ECEC4402_RS25740
   MetaNetX MNXR94196

170. Lysophospholipase L1 (2-acylglycerophosphoethanolamine, n-C18:0), EC 3.1.1.5
   1-Acyl-sn-glycero-3-phosphoethanolamine (n-C18:0) + H2O -> sn-Glycero-3-phosphoethanolamine + H+ + octadecanoate (n-C18:0)  (cytosol)
   Genes: WP_000487652.1 or ECEC4402_RS25740
   MetaNetX MNXR80382

171. Lysophospholipase L1 (2-acylglycerophosphoethanolamine, n-C18:1), EC 3.1.1.5
   1-Acyl-sn-glycero-3-phosphoethanolamine (n-C18:1) + H2O -> sn-Glycero-3-phosphoethanolamine + H+ + octadecenoate (n-C18:1)  (cytosol)
   Genes: WP_000487652.1 or ECEC4402_RS25740
   MetaNetX MNXR80383

172. Lysophospholipase L1 (2-acylglycerophosphoglycerol, n-C12:0), EC 3.1.1.5
   1-Acyl-sn-glycero-3-phosphoglycerol (n-C12:0) + H2O -> laurate + Glycerophosphoglycerol + H+  (cytosol)
   Genes: ECEC4402_RS25740 or WP_000487652.1
   MetaNetX MNXR94197

173. Glycerophosphodiester phosphodiesterase (Glycerophosphoglycerol), EC 3.1.4.46
   Glycerophosphoglycerol + H2O -> Glycerol 3-phosphate + Glycerol + H+  (cytosol)
   Genes: (WP_000073578.1 or WP_000779084.1 or ECEC4402_RS23215) or ECEC4402_RS16630
   MetaNetX MNXR69183

174. Lysophospholipase L1 (2-acylglycerophosphoglycerol, n-C14:0), EC 3.1.1.5
   1-Acyl-sn-glycero-3-phosphoglycerol (n-C14:0) + H2O -> Glycerophosphoglycerol + H+ + tetradecanoate (n-C14:0)  (cytosol)
   Genes: ECEC4402_RS25740 or WP_000487652.1
   MetaNetX MNXR94198

175. Lysophospholipase L1 (2-acylglycerophosphoglycerol, n-C14:1), EC 3.1.1.5
   1-Acyl-sn-glycero-3-phosphoglycerol (n-C14:1) + H2O -> Glycerophosphoglycerol + H+ + tetradecenoate (n-C14:1)  (cytosol)
   Genes: ECEC4402_RS25740 or WP_000487652.1
   MetaNetX MNXR94199

176. Lysophospholipase L1 (2-acylglycerophosphoglycerol, n-C16:0), EC 3.1.1.5
   1-Acyl-sn-glycero-3-phosphoglycerol (n-C16:0) + H2O -> Glycerophosphoglycerol + H+ + Hexadecanoate (n-C16:0)  (cytosol)
   Genes: ECEC4402_RS25740 or WP_000487652.1
   MetaNetX MNXR94200

177. Lysophospholipase L1 (2-acylglycerophosphoglycerol, n-C16:1), EC 3.1.1.5
   1-Acyl-sn-glycero-3-phosphoglycerol (n-C16:1) + H2O -> Glycerophosphoglycerol + H+ + Hexadecenoate (n-C16:1)  (cytosol)
   Genes: ECEC4402_RS25740 or WP_000487652.1
   MetaNetX MNXR94201

178. Lysophospholipase L1 (2-acylglycerophosphoglycerol, n-C18:0), EC 3.1.1.5
   1-Acyl-sn-glycero-3-phosphoglycerol (n-C18:0) + H2O -> Glycerophosphoglycerol + H+ + octadecanoate (n-C18:0)  (cytosol)
   Genes: WP_000487652.1 or ECEC4402_RS25740
   MetaNetX MNXR94202

179. Lysophospholipase L1 (2-acylglycerophosphoglycerol, n-C18:1), EC 3.1.1.5
   1-Acyl-sn-glycero-3-phosphoglycerol (n-C18:1) + H2O -> Glycerophosphoglycerol + H+ + octadecenoate (n-C18:1)  (cytosol)
   Genes: ECEC4402_RS25740 or WP_000487652.1
   MetaNetX MNXR69346

180. Lysophospholipase L2 (2-acylglycerophosphotidate, n-C12:0), EC 3.1.1.5
   2-dodecanoyl-sn-glycerol 3-phosphate + H2O -> laurate + Glycerol 3-phosphate + 2 H+  (cytosol)
   Genes: WP_000487652.1 or ECEC4402_RS25740
   MetaNetX MNXR69347

181. Lysophospholipase L2 (2-acylglycerophosphotidate, n-C14:0), EC 3.1.1.5
   2-tetradecanoyl-sn-glycerol 3-phosphate + H2O -> Glycerol 3-phosphate + 2 H+ + tetradecanoate (n-C14:0)  (cytosol)
   Genes: WP_000487652.1 or ECEC4402_RS25740
   MetaNetX MNXR69348

182. Lysophospholipase L2 (2-acylglycerophosphotidate, n-C14:1), EC 3.1.1.5
   2-tetradec-7-enoyl-sn-glycerol 3-phosphate + H2O -> Glycerol 3-phosphate + 2 H+ + tetradecenoate (n-C14:1)  (cytosol)
   Genes: ECEC4402_RS25740 or WP_000487652.1
   MetaNetX MNXR69349

183. Lysophospholipase L2 (2-acylglycerophosphotidate, n-C16:0), EC 3.1.1.5
   2-hexadecanoyl-sn-glycerol 3-phosphate + H2O -> Glycerol 3-phosphate + 2 H+ + Hexadecanoate (n-C16:0)  (cytosol)
   Genes: ECEC4402_RS25740 or WP_000487652.1
   MetaNetX MNXR83224

184. Lysophospholipase L2 (2-acylglycerophosphotidate, n-C16:1), EC 3.1.1.5
   2-hexadec-9-enoyl-sn-glycerol 3-phosphate + H2O -> Glycerol 3-phosphate + 2 H+ + Hexadecenoate (n-C16:1)  (cytosol)
   Genes: WP_000487652.1 or ECEC4402_RS25740
   MetaNetX MNXR80385

185. Lysophospholipase L2 (2-acylglycerophosphotidate, n-C18:0), EC 3.1.1.5
   2-octadecanoyl-sn-glycerol 3-phosphate + H2O -> Glycerol 3-phosphate + 2 H+ + octadecanoate (n-C18:0)  (cytosol)
   Genes: ECEC4402_RS25740 or WP_000487652.1
   MetaNetX MNXR83225

186. Lysophospholipase L2 (2-acylglycerophosphotidate, n-C18:1), EC 3.1.1.5
   2-octadec-11-enoyl-sn-glycerol 3-phosphate + H2O -> Glycerol 3-phosphate + 2 H+ + octadecenoate (n-C18:1)  (cytosol)
   Genes: ECEC4402_RS25740 or WP_000487652.1
   MetaNetX MNXR69352

187. Lysophospholipase L2 (2-acylglycerophosphoethanolamine, n-C12:0), EC 3.1.1.5
   2-Acyl-sn-glycero-3-phosphoethanolamine (n-C12:0) + H2O -> laurate + sn-Glycero-3-phosphoethanolamine + H+  (cytosol)
   Genes: WP_000487652.1 or ECEC4402_RS25740
   MetaNetX MNXR94217

188. Lysophospholipase L2 (2-acylglycerophosphoethanolamine, n-C14:0), EC 3.1.1.5
   2-Acyl-sn-glycero-3-phosphoethanolamine (n-C14:0) + H2O -> sn-Glycero-3-phosphoethanolamine + H+ + tetradecanoate (n-C14:0)  (cytosol)
   Genes: WP_000487652.1 or ECEC4402_RS25740
   MetaNetX MNXR3312

189. Lysophospholipase L2 (2-acylglycerophosphoethanolamine, n-C14:1), EC 3.1.1.5
   2-Acyl-sn-glycero-3-phosphoethanolamine (n-C14:1) + H2O -> sn-Glycero-3-phosphoethanolamine + H+ + tetradecenoate (n-C14:1)  (cytosol)
   Genes: WP_000487652.1 or ECEC4402_RS25740
   MetaNetX MNXR94218

190. Lysophospholipase L2 (2-acylglycerophosphoethanolamine, n-C16:0), EC 3.1.1.5
   2-Acyl-sn-glycero-3-phosphoethanolamine (n-C16:0) + H2O -> sn-Glycero-3-phosphoethanolamine + H+ + Hexadecanoate (n-C16:0)  (cytosol)
   Genes: WP_000487652.1 or ECEC4402_RS25740
   MetaNetX MNXR69370

191. Lysophospholipase L2 (2-acylglycerophosphoethanolamine, n-C16:1), EC 3.1.1.5
   2-Acyl-sn-glycero-3-phosphoethanolamine (n-C16:1) + H2O -> sn-Glycero-3-phosphoethanolamine + H+ + Hexadecenoate (n-C16:1)  (cytosol)
   Genes: WP_000487652.1 or ECEC4402_RS25740
   MetaNetX MNXR94219

192. Lysophospholipase L2 (2-acylglycerophosphoethanolamine, n-C18:0), EC 3.1.1.5
   2-Acyl-sn-glycero-3-phosphoethanolamine (n-C18:0) + H2O -> sn-Glycero-3-phosphoethanolamine + H+ + octadecanoate (n-C18:0)  (cytosol)
   Genes: WP_000487652.1 or ECEC4402_RS25740
   MetaNetX MNXR69371

193. Lysophospholipase L2 (2-acylglycerophosphoethanolamine, n-C18:1), EC 3.1.1.5
   2-Acyl-sn-glycero-3-phosphoethanolamine (n-C18:1) + H2O -> sn-Glycero-3-phosphoethanolamine + H+ + octadecenoate (n-C18:1)  (cytosol)
   Genes: ECEC4402_RS25740 or WP_000487652.1
   MetaNetX MNXR94220

194. Lysophospholipase L2 (2-acylglycerophosphoglycerol, n-C12:0), EC 3.1.1.5
   2-Acyl-sn-glycero-3-phosphoglycerol (n-C12:0) + H2O -> laurate + Glycerophosphoglycerol + H+  (cytosol)
   Genes: WP_000487652.1 or ECEC4402_RS25740
   MetaNetX MNXR94221

195. Lysophospholipase L2 (2-acylglycerophosphoglycerol, n-C14:0), EC 3.1.1.5
   2-Acyl-sn-glycero-3-phosphoglycerol (n-C14:0) + H2O -> Glycerophosphoglycerol + H+ + tetradecanoate (n-C14:0)  (cytosol)
   Genes: ECEC4402_RS25740 or WP_000487652.1
   MetaNetX MNXR94222

196. Lysophospholipase L2 (2-acylglycerophosphoglycerol, n-C14:1), EC 3.1.1.5
   2-Acyl-sn-glycero-3-phosphoglycerol (n-C14:1) + H2O -> Glycerophosphoglycerol + H+ + tetradecenoate (n-C14:1)  (cytosol)
   Genes: ECEC4402_RS25740 or WP_000487652.1
   MetaNetX MNXR94223

197. Lysophospholipase L2 (2-acylglycerophosphoglycerol, n-C16:0), EC 3.1.1.5
   2-Acyl-sn-glycero-3-phosphoglycerol (n-C16:0) + H2O -> Glycerophosphoglycerol + H+ + Hexadecanoate (n-C16:0)  (cytosol)
   Genes: WP_000487652.1 or ECEC4402_RS25740
   MetaNetX MNXR94224

198. Lysophospholipase L2 (2-acylglycerophosphoglycerol, n-C16:1), EC 3.1.1.5
   2-Acyl-sn-glycero-3-phosphoglycerol (n-C16:1) + H2O -> Glycerophosphoglycerol + H+ + Hexadecenoate (n-C16:1)  (cytosol)
   Genes: WP_000487652.1 or ECEC4402_RS25740
   MetaNetX MNXR94225

199. Lysophospholipase L2 (2-acylglycerophosphoglycerol, n-C18:0), EC 3.1.1.5
   2-Acyl-sn-glycero-3-phosphoglycerol (n-C18:0) + H2O -> Glycerophosphoglycerol + H+ + octadecanoate (n-C18:0)  (cytosol)
   Genes: WP_000487652.1 or ECEC4402_RS25740
   MetaNetX MNXR94226

200. Lysophospholipase L2 (2-acylglycerophosphoglycerol, n-C18:1), EC 3.1.1.5
   2-Acyl-sn-glycero-3-phosphoglycerol (n-C18:1) + H2O -> Glycerophosphoglycerol + H+ + octadecenoate (n-C18:1)  (cytosol)
   Genes: ECEC4402_RS25740 or WP_000487652.1
   MetaNetX MNXR94227

201. Serine-phosphoethanolamine ethanolaminephosphohydrolase
   H2O + Serine phosphoethanolamine <-> O-phosphonatoethanaminium(1-) + H+ + L-serine  (cytosol)
   Genes: ECEC4402_RS21220

202. Phosphoethanolamine Cytidyltransferase, EC 2.7.7.14
   CTP + O-phosphonatoethanaminium(1-) + H+ -> CDP-ethanolamine(1-) + Diphosphate  (cytosol)
   Genes: ECEC4402_RS04220
   Rhea 24595; KEGG R02038; MetaNetX MNXR102498

203. Alkyl Acylglycerol Phosphoethanolamine Transferase
   1-alkyl 2-acylglycerol + CDP-ethanolamine(1-) + H+ -> 1-alkyl 2-acylglycerol 3-phosphoethanolamine + CMP + H2O  (cytosol)
   Genes: ECEC4402_RS01080 or WP_000964134.1

204. S-Adenosyl-L-Methionine:Ethanolamine-Phosphate N-Methyltransferase, EC 2.1.1.103
   S-Adenosyl-L-methionine + O-phosphonatoethanaminium(1-) <-> N-methylethanolaminium phosphate(1-) + S-Adenosyl-L-homocysteine + H+  (cytosol)
   Genes: WP_000139113.1
   KEGG R02037; MetaNetX MNXR105345

205. CTP:N-methylethanolamine-phosphate cytidylyltransferase
   N-methylethanolaminium phosphate(1-) + CTP + H+ <-> CDP-N-methylethanolamine + Diphosphate  (cytosol)
   Genes: ECEC4402_RS19550 or WP_000246158.1